A KEGG organism pathway
Organism: Afipia carboxidovorans OM5 (Goettingen) (Prokaryotes > Bacteria > Alphaproteobacteria > Afipia)
Genes are placed on KEGG's reference pathway by orthology. The organism may not use every step.

Reactions
* L-Aspartate => 4-Phospho-L-aspartate. ATP + L-Aspartate <=> ADP + 4-Phospho-L-aspartate (R00480, EC 2.7.2.4). Catalysed by aspartate kinase: OCA5_c04150.
* Sulfate => Adenylyl sulfate. ATP + Sulfate <=> Diphosphate + Adenylyl sulfate (R00529, EC 2.7.7.4). Catalysed by bifunctional enzyme CysN/CysC: cysN (OCA5_c07300); sulfate adenylyltransferase subunit 2: cysD (OCA5_c07310).
* Pyruvate + L-Aspartate 4-semialdehyde => (2S,4S)-4-Hydroxy-2,3,4,5-tetrahydrodipicolinate. L-Aspartate 4-semialdehyde + Pyruvate <=> (2S,4S)-4-Hydroxy-2,3,4,5-tetrahydrodipicolinate + H2O (R10147, EC 4.3.3.7). Catalysed by 4-hydroxy-tetrahydrodipicolinate synthase: dapA2 (OCA5_c21860), OCA5_c22890.
* (2S,4S)-4-Hydroxy-2,3,4,5-tetrahydrodipicolinate => 2,3,4,5-Tetrahydrodipicolinate. 2,3,4,5-Tetrahydrodipicolinate + NAD+ + H2O <=> (2S,4S)-4-Hydroxy-2,3,4,5-tetrahydrodipicolinate + NADH + H+ (R04198, EC 1.17.1.8). Catalysed by 4-hydroxy-tetrahydrodipicolinate reductase: dapB (OCA5_c01090).
* (2S,4S)-4-Hydroxy-2,3,4,5-tetrahydrodipicolinate => 2,3,4,5-Tetrahydrodipicolinate. 2,3,4,5-Tetrahydrodipicolinate + NADP+ + H2O <=> (2S,4S)-4-Hydroxy-2,3,4,5-tetrahydrodipicolinate + NADPH + H+ (R04199, EC 1.17.1.8). Catalysed by 4-hydroxy-tetrahydrodipicolinate reductase: dapB.

Other genes on the map
* asd (OCA5_c02410): aspartate-semialdehyde dehydrogenase Asd [K00133; EC 1.2.1.11]

This pathway is Monobactam biosynthesis - Afipia carboxidovorans OM5 (Goettingen).
KEGG pathway ocg00261
Class: Metabolism > Biosynthesis of other secondary metabolites
